One subsystem of AGORA2 Acinetobacter baumannii 53264, a genome-scale metabolic model of Acinetobacter baumannii 53264, version 2.01: 8 reactions and 11 genes.

- Acetyl-CoA + Butanoyl-CoA ⇌ 3-Oxohexanoyl-CoA + Coenzyme A in the cytosol. acetyl-CoA C-acyltransferase (butanoyl-CoA) (r) (EC 2.3.1.16), encoded by (B495_RS0111070 or B495_RS0101805 or B495_RS0115565 or B495_RS0109065 or B495_RS0115520) or (B495_RS0115520 or B495_RS0107145 or B495_RS0110025 or B495_RS0109065 or B495_RS0110225 or B495_RS0111070 or B495_RS0101805 or B495_RS0115565). MetaNetX MNXR343.
- Acetyl-CoA + Hexanoyl-CoA (n-C6:0CoA) ⇌ 3-Oxooctanoyl-CoA + Coenzyme A in the cytosol. acetyl-CoA C-acyltransferase (hexanoyl-CoA) (r) (EC 2.3.1.16), encoded by B495_RS0109065 or B495_RS0115565 or B495_RS0101805 or B495_RS0115520 or B495_RS0111070. MetaNetX MNXR344.
- Acetyl-CoA + Octanoyl-CoA (n-C8:0CoA) ⇌ 3-Oxodecanoyl-CoA + Coenzyme A in the cytosol. acetyl-CoA C-acyltransferase (octanoyl-CoA) (r) (EC 2.3.1.16), encoded by B495_RS0111070 or B495_RS0115520 or B495_RS0115565 or B495_RS0101805 or B495_RS0109065. MetaNetX MNXR345.
- Acetyl-CoA + Decanoyl-CoA (n-C10:0CoA) ⇌ 3-Oxododecanoyl-CoA + Coenzyme A in the cytosol. acetyl-CoA C-acyltransferase (decanoyl-CoA) (r) (EC 2.3.1.16), encoded by B495_RS0111070 or B495_RS0115520 or B495_RS0109065 or B495_RS0115565 or B495_RS0101805. MetaNetX MNXR346.
- Acetyl-CoA + Dodecanoyl-CoA (n-C12:0CoA) ⇌ 3-Oxotetradecanoyl-CoA + Coenzyme A in the cytosol. acetyl-CoA C-acyltransferase (dodecanoyl-CoA) (r) (EC 2.3.1.16), encoded by B495_RS0111070 or B495_RS0109065 or B495_RS0115565 or B495_RS0101805 or B495_RS0115520. MetaNetX MNXR347.
- Acetyl-CoA + Tetradecanoyl-CoA (n-C14:0CoA) ⇌ 3-oxopalmitoyl-CoA(4-) + Coenzyme A in the cytosol. acetyl-CoA C-acyltransferase (tetradecanoyl-CoA) (r) (EC 2.3.1.16), encoded by B495_RS0111070 or B495_RS0109065 or B495_RS0115565 or B495_RS0101805 or B495_RS0115520. MetaNetX MNXR348.
- acyl carrier protein + Acetyl-CoA ⇌ Acetyl-ACP + Coenzyme A in the cytosol. Acetyl Coenzyme A Acp Transacylase (EC 2.3.1.38), encoded by unknown gene and B495_RS0106155. MetaNetX MNXR35617.
- acyl carrier protein + Malonyl-CoA ⇌ Coenzyme A + Malonyl-[acyl-carrier protein] in the cytosol. Malonyl Coenzyme A-Acp Transacylase (EC 2.3.1.85), encoded by B495_RS0107530 or B495_RS0104180. MetaNetX MNXR35619.

Subsystem: Fatty acid oxidation